De Novo Triacylglycerol Biosynthesis TG(20:0/22:1(13Z)/22:1(13Z)) (SMP0091573, PW092594)

Organism: Rattus norvegicus
Category: Metabolic

Description:
A triglyceride (TG, triacylglycerol, TAG, or triacylglyceride) is an ester derived from glycerol and three fatty acids. Triglycerides are the main constituents of body fat in humans and other animals, as well as vegetable fat. They are also present in the blood to enable the bidirectional transference of adipose fat and blood glucose from the liver, and are a major component of human skin oils (Wikipedia). De novo biosynthesis of triglycerides is also known as the phosphatidic acid pathway, and it is mainly associated with the liver and adipose tissue. All membrane-localized enzymes are coloured dark green in the image. First, dihydroxyacetone phosphate (or glycerone phosphate) from glycolysis is used by the cytosolic enzyme glycerol-3-phosphate dehydrogenase [NAD(+)] to synthesize sn-glycerol 3-phosphate. Second, the mitochondrial outer membrane enzyme glycerol-3-phosphate acyltransferase esterifies an acyl-group to the sn-1 position of sn-glycerol 3-phosphate to form 1-acyl-sn-glycerol 3-phosphate (lysophosphatidic acid or LPA). The next three steps are localized to the endoplasmic reticulum membrane. The enzyme 1-acyl-sn-glycerol-3-phosphate acyltransferase converts LPA into phosphatidic acid (1,2-diacyl-sn-glycerol 3-phosphate) by esterifying an acyl-group to the sn-2 position of the glycerol backbone. Next, magnesium-dependent phosphatidate phosphatase catalyzes the conversion of phosphatidic acid into diacylglycerol. Last, the enzyme diacylglycerol O-acyltransferase synthesizes triacylglycerol from diacylglycerol and a fatty acyl-CoA.

Proteins:
Glycerol-3-phosphate dehydrogenase [NAD(+)] (Gpd1l, D3ZAP9); Glycerol-3-phosphate acyltransferase 2, mitochondrial (Gpat2, D3ZI76); 1-acylglycerol-3-phosphate O-acyltransferase 1; Lipin 2; Diacylglycerol O-acyltransferase 1 (Dgat1, Q9ERM3)

Metabolites:
Coenzyme A; DG(20:0/22:1(13Z)/0:0); Dihydroxyacetone phosphate; Eicosanoyl-CoA; Erucoyl-CoA; Glycerol 3-phosphate; Hydrogen Ion; LPA(20:0/0:0); NAD; NADH; PA(20:0/22:1(13Z)); Phosphate; TG(20:0/22:1(13Z)/22:1(13Z)); Water

Reactions:
1. NADH + Dihydroxyacetone phosphate + Hydrogen Ion => NAD + Glycerol 3-phosphate; catalysed by Glycerol-3-phosphate dehydrogenase [NAD(+)], cytoplasmic (Gpd1l)
2. Eicosanoyl-CoA + Glycerol 3-phosphate => Coenzyme A + LPA(20:0/0:0); catalysed by Glycerol-3-phosphate acyltransferase 2, mitochondrial (Gpat2)
3. Transport: LPA(20:0/0:0) [Mitochondrial Outer Membrane] => LPA(20:0/0:0) [Endoplasmic Reticulum Membrane]
4. LPA(20:0/0:0) + Erucoyl-CoA => Coenzyme A + PA(20:0/22:1(13Z)); catalysed by 1-acylglycerol-3-phosphate O-acyltransferase 1
5. Water + PA(20:0/22:1(13Z)) => DG(20:0/22:1(13Z)/0:0) + Phosphate; catalysed by Lipin 2
6. DG(20:0/22:1(13Z)/0:0) + Erucoyl-CoA => Coenzyme A + TG(20:0/22:1(13Z)/22:1(13Z)); catalysed by Diacylglycerol O-acyltransferase (Dgat1)

Linked pathways:
Glycolysis via Dihydroxyacetone phosphate